A KEGG organism pathway
Organism: Lysinibacillus sp. 2017 (Prokaryotes > Bacteria > Bacilli > Lysinibacillus)
Genes are placed on KEGG's reference pathway by orthology. The organism may not use every step.

Reaction sequence 1:
1. ADP => dADP. dADP + Thioredoxin disulfide + H2O <=> Thioredoxin + ADP (R02017, EC 1.17.4.1). Catalysed by ribonucleoside-diphosphate reductase alpha chain: DCE79_09940, DCE79_11625; ribonucleoside-diphosphate reductase beta chain: nrdF (DCE79_09945).
2. dADP <=> dATP. ATP + dADP <=> ADP + dATP (R01137, EC 2.7.4.6). Catalysed by nucleoside-diphosphate kinase: DCE79_06055.
3. New starting compound: GDP => dGDP. dGDP + Thioredoxin disulfide + H2O <=> GDP + Thioredoxin (R02019, EC 1.17.4.1). Catalysed by ribonucleoside-diphosphate reductase alpha chain: DCE79_09940, DCE79_11625; ribonucleoside-diphosphate reductase beta chain: nrdF.
4. dGDP <=> dGTP. ATP + dGDP <=> ADP + dGTP (R01857, EC 2.7.4.6). Catalysed by nucleoside-diphosphate kinase: DCE79_06055.
5. New starting compound: CDP => dCDP. dCDP + Thioredoxin disulfide + H2O <=> Thioredoxin + CDP (R02024, EC 1.17.4.1). Catalysed by ribonucleoside-diphosphate reductase alpha chain: DCE79_09940, DCE79_11625; ribonucleoside-diphosphate reductase beta chain: nrdF.
6. dCDP <=> dCTP. ATP + dCDP <=> ADP + dCTP (R02326, EC 2.7.4.6). Catalysed by nucleoside-diphosphate kinase: DCE79_06055.
7. New starting compound: UDP <=> dUDP. dUDP + Thioredoxin disulfide + H2O <=> Thioredoxin + UDP (R02018, EC 1.17.4.1). Catalysed by ribonucleoside-diphosphate reductase alpha chain: DCE79_09940, DCE79_11625; ribonucleoside-diphosphate reductase beta chain: nrdF.
8. dUDP <=> dUTP. ATP + dUDP <=> ADP + dUTP (R02331, EC 2.7.4.6). Catalysed by nucleoside-diphosphate kinase: DCE79_06055.

Reaction sequence 2:
1. UDP <=> dUDP. Reaction R02018 (DCE79_09940, DCE79_11625, nrdF), as in step 7 of reaction sequence 1.
2. dUDP <=> dUTP. Reaction R02331 (DCE79_06055), as in step 8 of reaction sequence 1.
3. dUTP => dUMP. dUTP + H2O <=> dUMP + Diphosphate (R02100, EC 3.6.1.23). Catalysed by dUTP diphosphatase: DCE79_09925.
4. dUMP => dTMP. dUMP + 5,10-Methylenetetrahydrofolate <=> Dihydrofolate + dTMP (R02101, EC 2.1.1.45). Catalysed by thymidylate synthase: DCE79_08605.
5. dTMP => dTDP. ATP + dTMP <=> ADP + dTDP (R02094, EC 2.7.4.9). Catalysed by dTMP kinase: DCE79_00220.
6. dTDP <=> dTTP. ATP + dTDP <=> ADP + dTTP (R02093, EC 2.7.4.6). Catalysed by nucleoside-diphosphate kinase: DCE79_06055.

Reaction sequence 3:
1. IMP => Xanthosine 5'-phosphate. IMP + NAD+ + H2O <=> Xanthosine 5'-phosphate + NADH + H+ (R01130, EC 1.1.1.205). Catalysed by IMP dehydrogenase: DCE79_00055.
2. Xanthosine 5'-phosphate => GMP. ATP + Xanthosine 5'-phosphate + Ammonia <=> AMP + Diphosphate + GMP (R01230, EC 6.3.5.2). Catalysed by GMP synthase (glutamine-hydrolysing): DCE79_16575. Alternatively: ATP + Xanthosine 5'-phosphate + L-Glutamine + H2O <=> AMP + Diphosphate + GMP + L-Glutamate (R01231, EC 6.3.5.2). Catalysed by GMP synthase (glutamine-hydrolysing): DCE79_16575.
3. GMP <=> GDP. ATP + GMP <=> ADP + GDP (R00332, EC 2.7.4.8). Catalysed by guanylate kinase: DCE79_04105.
4. GDP <=> GTP. ATP + GDP <=> ADP + GTP (R00330, EC 2.7.4.6). Catalysed by nucleoside-diphosphate kinase: DCE79_06055.

Reaction sequence 4:
1. UMP <=> UDP. ATP + UMP <=> ADP + UDP (R00158, EC 2.7.4.22). Catalysed by uridylate kinase: DCE79_04535.
2. UDP <=> UTP. ATP + UDP <=> ADP + UTP (R00156, EC 2.7.4.6). Catalysed by nucleoside-diphosphate kinase: DCE79_06055.
3. UTP => CTP. ATP + UTP + Ammonia <=> ADP + Orthophosphate + CTP (R00571, EC 6.3.4.2). Catalysed by CTP synthase: DCE79_02260. Alternatively: ATP + UTP + L-Glutamine + H2O <=> ADP + Orthophosphate + CTP + L-Glutamate (R00573, EC 6.3.4.2). Catalysed by CTP synthase: DCE79_02260.
4. CTP <=> CDP. ATP + CDP <=> ADP + CTP (R00570, EC 2.7.4.6). Catalysed by nucleoside-diphosphate kinase: DCE79_06055.

Reaction sequence 5:
1. IMP => N6-(1,2-Dicarboxyethyl)-AMP. GTP + IMP + L-Aspartate <=> GDP + Orthophosphate + N6-(1,2-Dicarboxyethyl)-AMP (R01135, EC 6.3.4.4). Catalysed by adenylosuccinate synthase: DCE79_18280.
2. N6-(1,2-Dicarboxyethyl)-AMP => AMP. N6-(1,2-Dicarboxyethyl)-AMP <=> Fumarate + AMP (R01083, EC 4.3.2.2). Catalysed by adenylosuccinate lyase: DCE79_16500.
3. AMP <=> ADP. ATP + AMP <=> 2 ADP (R00127, EC 2.7.4.3). Catalysed by adenylate kinase: DCE79_17750.
4. ADP <=> ATP. ATP + NDP <=> ADP + Nucleoside triphosphate (R00331, EC 2.7.4.6). Catalysed by nucleoside-diphosphate kinase: DCE79_06055.

Reaction sequence 6 (genes listed for only part of it):
1. AMP => IMP. Reaction R00181. No gene is listed for this step.
2. IMP => Inosine. IMP + H2O <=> Inosine + Orthophosphate (R01126, EC 3.1.3.5). Catalysed by 5'-nucleotidase: DCE79_14240.
3. From the substrate of step 1: AMP => Adenosine. AMP + H2O <=> Adenosine + Orthophosphate (R00183, EC 3.1.3.5). Catalysed by 5'-nucleotidase: DCE79_14240.
4. Adenosine => Inosine. Adenosine + H2O <=> Inosine + Ammonia (R01560, EC 3.5.4.4). Catalysed by purine-nucleoside/S-methyl-5'-thioadenosine phosphorylase / adenosine deaminase: pgeF (DCE79_09615).
5. Inosine <=> Hypoxanthine. Inosine + Orthophosphate <=> Hypoxanthine + alpha-D-Ribose 1-phosphate (R01863, EC 2.4.2.1). Catalysed by purine-nucleoside phosphorylase: deoD (DCE79_08665); purine-nucleoside/S-methyl-5'-thioadenosine phosphorylase / adenosine deaminase: pgeF.
6. Hypoxanthine => Xanthine. Reaction R01768 or R01769. No gene is listed for this step.
7. Xanthine => Urate. Reaction R02103 or R02107. No gene is listed for this step.

Reaction sequence 7 (genes listed for only part of it):
1. GMP => Guanosine. GMP + H2O <=> Guanosine + Orthophosphate (R01227, EC 3.1.3.5). Catalysed by 5'-nucleotidase: DCE79_14240.
2. Guanosine <=> Guanine. Guanosine + Orthophosphate <=> Guanine + alpha-D-Ribose 1-phosphate (R02147, EC 2.4.2.1). Catalysed by purine-nucleoside phosphorylase: deoD; purine-nucleoside/S-methyl-5'-thioadenosine phosphorylase / adenosine deaminase: pgeF.
3. Guanine => Xanthine. Reaction R01676. No gene is listed for this step.
4. Xanthine => Urate. Reaction R02103 or R02107. No gene is listed for this step.

Further reactions:
- Adenine <=> AMP. AMP + Diphosphate <=> Adenine + 5-Phospho-alpha-D-ribose 1-diphosphate (R00190, EC 2.4.2.7). Catalysed by adenine phosphoribosyltransferase: DCE79_12430.
- Adenine => Hypoxanthine. Adenine + H2O <=> Hypoxanthine + Ammonia (R01244, EC 3.5.4.2). Catalysed by adenine deaminase: DCE79_16420.
- Hypoxanthine => IMP. IMP + Diphosphate <=> Hypoxanthine + 5-Phospho-alpha-D-ribose 1-diphosphate (R01132, EC 2.4.2.8). Catalysed by hypoxanthine phosphoribosyltransferase: hpt (DCE79_00430).
- GMP => IMP. IMP + Ammonia + NADP+ <=> GMP + NADPH + H+ (R01134, EC 1.7.1.7). Catalysed by GMP reductase: guaC (DCE79_09345).
- Deoxyguanosine => dGMP. ATP + Deoxyguanosine <=> ADP + dGMP (R01967, EC 2.7.1.113). Catalysed by deoxyguanosine kinase: DCE79_00115.
- dGMP => Deoxyguanosine. dGMP + H2O <=> Deoxyguanosine + Orthophosphate (R01968, EC 3.1.3.5). Catalysed by 5'-nucleotidase: DCE79_14240.
- Deoxyguanosine <=> Guanine. Deoxyguanosine + Orthophosphate <=> Guanine + 2-Deoxy-D-ribose 1-phosphate (R01969, EC 2.4.2.1). Catalysed by purine-nucleoside phosphorylase: deoD.
- Guanine => GMP. GMP + Diphosphate <=> Guanine + 5-Phospho-alpha-D-ribose 1-diphosphate (R01229, EC 2.4.2.22, 2.4.2.8). Catalysed by hypoxanthine phosphoribosyltransferase: hpt; xanthine phosphoribosyltransferase: DCE79_01165.
- dGMP <=> dGDP. ATP + dGMP <=> ADP + dGDP (R02090, EC 2.7.4.8). Catalysed by guanylate kinase: DCE79_04105.
- Uracil => UMP. UMP + Diphosphate <=> Uracil + 5-Phospho-alpha-D-ribose 1-diphosphate (R00966, EC 2.4.2.9). Catalysed by uracil phosphoribosyltransferase: DCE79_02365; pyrimidine operon attenuation protein / uracil phosphoribosyltransferase: DCE79_04010.
- UMP => Uridine. UMP + H2O <=> Uridine + Orthophosphate (R00963, EC 3.1.3.5). Catalysed by 5'-nucleotidase: DCE79_14240.
- Uridine => UMP. ATP + Uridine <=> ADP + UMP (R00964, EC 2.7.1.48). Catalysed by uridine kinase: DCE79_07870, DCE79_12335.
- Uridine => UMP. GTP + Uridine <=> GDP + UMP (R00968, EC 2.7.1.48). Catalysed by uridine kinase: DCE79_07870, DCE79_12335.
- Uridine <=> Uracil. Uridine + Orthophosphate <=> Uracil + alpha-D-Ribose 1-phosphate (R01876, EC 2.4.2.2). Catalysed by pyrimidine-nucleoside phosphorylase: deoA (DCE79_05430).
- CMP => Cytidine. CMP + H2O <=> Cytidine + Orthophosphate (R00511, EC 3.1.3.5). Catalysed by 5'-nucleotidase: DCE79_14240.
- Cytidine => CMP. ATP + Cytidine <=> ADP + CMP (R00513, EC 2.7.1.48). Catalysed by uridine kinase: DCE79_07870, DCE79_12335.
- CMP <=> CDP. ATP + CMP <=> ADP + CDP (R00512, EC 2.7.4.25). Catalysed by CMP/dCMP kinase: DCE79_05975.
- Cytidine => CMP. GTP + Cytidine <=> GDP + CMP (R00517, EC 2.7.1.48). Catalysed by uridine kinase: DCE79_07870, DCE79_12335.
- Cytidine => Uridine. Cytidine + H2O <=> Uridine + Ammonia (R01878, EC 3.5.4.5). Catalysed by cytidine deaminase: DCE79_05065.
- Cytidine <=> Cytosine. Cytidine + Orthophosphate <=> Cytosine + alpha-D-Ribose 1-phosphate (R02296, EC 2.4.2.2). Catalysed by pyrimidine-nucleoside phosphorylase: deoA.
- dCMP => dUMP. dCMP + H2O <=> dUMP + Ammonia (R01663, EC 3.5.4.12). Catalysed by dCMP deaminase: DCE79_12255.
- dUMP => dUDP. ATP + dUMP <=> ADP + dUDP (R02098, EC 2.7.4.9). Catalysed by dTMP kinase: DCE79_00220.
- dUMP => Deoxyuridine. dUMP + H2O <=> Deoxyuridine + Orthophosphate (R02102, EC 3.1.3.5). Catalysed by 5'-nucleotidase: DCE79_14240.
- Deoxyuridine => dUMP. ATP + Deoxyuridine <=> ADP + dUMP (R02099, EC 2.7.1.21). Catalysed by thymidine kinase: DCE79_02305.
- dCMP => Deoxycytidine. dCMP + H2O <=> Deoxycytidine + Orthophosphate (R01664, EC 3.1.3.5). Catalysed by 5'-nucleotidase: DCE79_14240.
- Deoxycytidine => dCMP. ATP + Deoxycytidine <=> ADP + dCMP (R01666, EC 2.7.1.74). Catalysed by deoxyadenosine/deoxycytidine kinase: DCE79_00120.
- dCMP <=> dCDP. ATP + dCMP <=> ADP + dCDP (R01665, EC 2.7.4.25). Catalysed by CMP/dCMP kinase: DCE79_05975.
- Deoxycytidine => Deoxyuridine. Deoxycytidine + H2O <=> Deoxyuridine + Ammonia (R02485, EC 3.5.4.5). Catalysed by cytidine deaminase: DCE79_05065.
- dTMP => Thymidine. dTMP + H2O <=> Thymidine + Orthophosphate (R01569, EC 3.1.3.5). Catalysed by 5'-nucleotidase: DCE79_14240.
- Thymidine => dTMP. ATP + Thymidine <=> ADP + dTMP (R01567, EC 2.7.1.21). Catalysed by thymidine kinase: DCE79_02305.
- Thymidine <=> Thymine. Thymidine + Orthophosphate <=> Thymine + 2-Deoxy-D-ribose 1-phosphate (R01570, EC 2.4.2.2). Catalysed by pyrimidine-nucleoside phosphorylase: deoA.
- dTTP => dTMP. dTTP + H2O <=> dTMP + Diphosphate (R11323, EC 3.6.1.-). Catalysed by nucleoside triphosphate pyrophosphatase: DCE79_12590.
- Adenosine <=> Adenine. Adenosine + Orthophosphate <=> Adenine + alpha-D-Ribose 1-phosphate (R01561, EC 2.4.2.1). Catalysed by purine-nucleoside phosphorylase: deoD; purine-nucleoside/S-methyl-5'-thioadenosine phosphorylase / adenosine deaminase: pgeF.
- Xanthine => Xanthosine 5'-phosphate. Xanthosine 5'-phosphate + Diphosphate <=> Xanthine + 5-Phospho-alpha-D-ribose 1-diphosphate (R02142, EC 2.4.2.22, 2.4.2.8). Catalysed by hypoxanthine phosphoribosyltransferase: hpt; xanthine phosphoribosyltransferase: DCE79_01165.
- Xanthosine 5'-phosphate => Xanthosine. Xanthosine 5'-phosphate + H2O <=> Xanthosine + Orthophosphate (R02719, EC 3.1.3.5). Catalysed by 5'-nucleotidase: DCE79_14240.
- Xanthosine <=> Xanthine. Xanthosine + Orthophosphate <=> Xanthine + alpha-D-Ribose 1-phosphate (R02297, EC 2.4.2.1). Catalysed by purine-nucleoside phosphorylase: deoD.
- UTP => UMP. UTP + H2O <=> UMP + Diphosphate (R00662, EC 3.6.1.-). Catalysed by nucleoside triphosphate pyrophosphatase: DCE79_12590.
- CTP => CMP. CTP + H2O <=> CMP + Diphosphate (R00515, EC 3.6.1.-). Catalysed by nucleoside triphosphate pyrophosphatase: DCE79_12590.
- XTP => Xanthosine 5'-phosphate. XTP + H2O <=> Xanthosine 5'-phosphate + Diphosphate (R02720, EC 3.6.1.66). Catalysed by XTP/dITP diphosphohydrolase: DCE79_12945.
- dIDP <=> dITP. ATP + dIDP <=> ADP + dITP (R03530, EC 2.7.4.6). Catalysed by nucleoside-diphosphate kinase: DCE79_06055.
- dITP => 2'-Deoxyinosine 5'-phosphate. dITP + H2O <=> 2'-Deoxyinosine 5'-phosphate + Diphosphate (R03531, EC 3.6.1.66). Catalysed by XTP/dITP diphosphohydrolase: DCE79_12945.
- 2'-Deoxyinosine 5'-phosphate => Deoxyinosine. 2'-Deoxyinosine 5'-phosphate + H2O <=> Deoxyinosine + Orthophosphate (R12958, EC 3.1.3.5). Catalysed by 5'-nucleotidase: DCE79_14240.
- Deoxyinosine <=> Hypoxanthine. Deoxyinosine + Orthophosphate <=> Hypoxanthine + 2-Deoxy-D-ribose 1-phosphate (R02748, EC 2.4.2.1). Catalysed by purine-nucleoside phosphorylase: deoD.
- XTP => XDP. XTP + H2O <=> XDP + Orthophosphate (R12589, EC 3.6.1.73). Catalysed by inosine/xanthosine triphosphatase: yjjX (DCE79_13585).
- ITP => IDP. ITP + H2O <=> IDP + Orthophosphate (R00719, EC 3.6.1.73). Catalysed by inosine/xanthosine triphosphatase: yjjX.
- IDP <=> ITP. ATP + IDP <=> ADP + ITP (R00722, EC 2.7.4.6). Catalysed by nucleoside-diphosphate kinase: DCE79_06055.
- dAMP <=> dADP. ATP + dAMP <=> ADP + dADP (R01547, EC 2.7.4.3). Catalysed by adenylate kinase: DCE79_17750.
- dAMP => Deoxyadenosine. dAMP + H2O <=> Deoxyadenosine + Orthophosphate (R02088, EC 3.1.3.5). Catalysed by 5'-nucleotidase: DCE79_14240.
- Deoxyadenosine => dAMP. ATP + Deoxyadenosine <=> ADP + dAMP (R02089, EC 2.7.1.76). Catalysed by deoxyadenosine/deoxycytidine kinase: DCE79_00120.
- Deoxyadenosine <=> Adenine. Deoxyadenosine + Orthophosphate <=> Adenine + 2-Deoxy-D-ribose 1-phosphate (R02557, EC 2.4.2.1). Catalysed by purine-nucleoside phosphorylase: deoD.

Name of this pathway: Nucleotide metabolism - Lysinibacillus sp. 2017
KEGG pathway lyz01232
Class: Pathway map

Modules complete in this genome:
- Adenine ribonucleotide biosynthesis, IMP => ADP,ATP (M00049)
- Guanine ribonucleotide biosynthesis, IMP => GDP,GTP (M00050)
- Pyrimidine ribonucleotide biosynthesis, UMP => UDP/UTP,CDP/CTP (M00052)
- Deoxyribonucleotide biosynthesis, ADP/GDP/CDP/UDP => dATP/dGTP/dCTP/dUTP (M00053)
- Pyrimidine deoxyribonucleotide biosynthesis, UDP => dTTP (M00938)
